SI3_iJN1411final_flux_w_rhamnolipid_biosynthesis (liaochen1988/Source_code_for_Pseudomonas_Metabolomics_Paper): Inorganic Ion Transport and Metabolism
Organism: Pseudomonas putida KT2440
74 reactions and 94 genes.
The model file names no subsystems; reactions are grouped by the subsystem or pathway that their identifiers have in BiGG, VMH, KEGG or MetaCyc, so a group may be only a fragment of its pathway.

reaction | equation | compartment | EC | gene rule | PMID
AGt3: silver transport out via proton antiport | silver [cytosol] + H [extra_organism] => silver [extra_organism] + H [cytosol] | several | - | PP_5385 and PP_5386 and PP_5387 and PP_5388 | -
ARBTNR1: aerobactin reductase | 2 Aerobactin + FADH2 => 2 aerobactin minus Fe3 + FAD + 2 Fe2 + 2 H | cytosol | - | - | -
ARBTNtpp: aerobactin secretion to periplasm | aerobactin minus Fe3 [cytosol] + H [periplasm] => aerobactin minus Fe3 [periplasm] + H [cytosol] | several | - | - | -
FE2t3pp: iron Fe2 transport out via proton antiport periplasm | Fe2 [cytosol] + H [periplasm] => Fe2 [periplasm] + H [cytosol] | several | - | PP_4774 | -
FEROpp: ferroxidase | 4 Fe2 + 4 H + O2 => 4 Fe3 + 2 H2O | periplasm | 1.16.3.1 | PP_5380 or PP_2205 | -
FE3abcpp: iron III transport via ABC system periplasm to cytoplasm | ATP [cytosol] + Fe3 [periplasm] + H2O [cytosol] => ADP [cytosol] + Fe3 [cytosol] + H [cytosol] + Phosphate [cytosol] | several | 3.6.3.30 | (PP_4881 and PP_4882 and PP_1078) or (PP_5196 and PP_5195 and PP_1078) | -
ARBTNR2: aerobactin reductase | 2 Aerobactin + Reduced FMN => 2 aerobactin minus Fe3 + 2 Fe2 + FMN + 2 H | cytosol | - | - | -
ARBTNexs: aerobactin Fe loading reaction spontaneous | aerobactin minus Fe3 + Fe3 => Aerobactin | extra_organism | - | PP_s0001 | -
CAt6pp: calcium sodium antiporter 11 | Calcium [cytosol] + Sodium [periplasm] <=> Calcium [periplasm] + Sodium [cytosol] | several | - | PP_0928 | -
CLt3_2pp: chloride transport out via proton antiport 21 periplasm | 2 Chloride [periplasm] + H [cytosol] => 2 Chloride [cytosol] + H [periplasm] | several | - | PP_3959 | -
COBALT2t3pp: cobalt Co2 transport out via proton antiport periplasm | Co2 [cytosol] + H [periplasm] => Co2 [periplasm] + H [cytosol] | several | - | PP_4774 | -
COBALT2tpp: cobalt transport in via permease no H | Co2 [periplasm] => Co2 [cytosol] | several | - | PP_2955 or PP_1843 | -
FDMO: FMNH2 dependent monooxygenase | Reduced FMN + Isethionic acid + O2 => FMN + Glycolaldehyde + H2O + H + Sulfite | cytosol | 1.14.14.5 | PP_0238 | -
FDMO2: FMNH2 dependent monooxygenase methanesulfonate | Reduced FMN + methanesulfonate + O2 => Formaldehyde + FMN + H2O + H + Sulfite | cytosol | 1.14.14.34, 1.14.14.5, 1.14.14. | PP_0238 | -
FDMO3: FMNH2 dependent monooxygenase ethanesulfonate | ethanesulfonate + Reduced FMN + O2 => Acetaldehyde + FMN + H2O + H + Sulfite | cytosol | - | PP_0238 | -
FDMO4: FMNH2 dependent monooxygenase butanesulfonate | butanesulfonate + Reduced FMN + O2 => Butanal + FMN + H2O + H + Sulfite | cytosol | 1.14.14.5 | PP_0238 | -
FDMO6: FMNH2 dependent monooxygenase sulfoacetate | Reduced FMN + O2 + sulfoacetate => FMN + Glyoxylate + H2O + H + Sulfite | cytosol | - | PP_0238 | -
FE3DCITabcpp: iron transport from ferric dicitrate via ABC system periplasm | ATP [cytosol] + Fe III dicitrate [periplasm] + H2O [cytosol] => ADP [cytosol] + 2 Citrate [cytosol] + Fe3 [cytosol] + H [cytosol] + Phosphate [cytosol] | several | - | ((PP_2593 or PP_2594) and PP_2592 and PP_2591) or (PP_2417 and PP_2416 and PP_2418) | -
FECRMabcpp: ferrichrome transport via ABC system periplasm | ATP [cytosol] + Ferrichrome [periplasm] + H2O [cytosol] => ADP [cytosol] + Ferrichrome [cytosol] + H [cytosol] + Phosphate [cytosol] | several | 3.6.3.34 | (PP_2417 and PP_2416 and PP_2418) or ((PP_2593 or PP_2594) and PP_2592 and PP_2591) | -
FECRMR1: Ferrichrome reductase | FADH2 + 2 Ferrichrome => FAD + 2 Fe2 + 2 Ferrichrome minus Fe III + 2 H | cytosol | - | - | -
FECRMUtpp: ferrichrome minus Fe secretion to periplasm | Ferrichrome minus Fe III [cytosol] + H [periplasm] => Ferrichrome minus Fe III [periplasm] + H [cytosol] | several | - | - | -
FECRMUtex: ferrichrome minus Fe secretion to extracellular | Ferrichrome minus Fe III [periplasm] + H [periplasm] => Ferrichrome minus Fe III [extra_organism] + H [cytosol] | several | - | - | -
FECRMexs: ferrichrome Fe III loading reaction spontaneous | Fe3 + Ferrichrome minus Fe III => Ferrichrome | extra_organism | - | PP_s0001 | -
FECRMR2: Ferrichrome reductase | 2 Ferrichrome + Reduced FMN => 2 Fe2 + 2 Ferrichrome minus Fe III + FMN + 2 H | cytosol | - | - | -
FEENTERabcpp: Fe enterobactin transport via ABC system periplasm | ATP [cytosol] + Fe enterobactin [periplasm] + H2O [cytosol] => ADP [cytosol] + Fe enterobactin [cytosol] + H [cytosol] + Phosphate [cytosol] | several | 3.6.3.34 | - | -
FEENTERR1: Fe enterobactin reduction Fe III unloading | FADH2 + 2 Fe enterobactin => 2 Enterochelin + FAD + 2 Fe2 + 2 H | cytosol | - | - | -
FEENTERR2: Fe enterobactin reduction Fe III unloading | 2 Fe enterobactin + Reduced FMN => 2 Enterochelin + 2 Fe2 + FMN + 2 H | cytosol | - | - | -
FEENTERtex: enterochelin transport secretion periplasm | Enterochelin [periplasm] + H [periplasm] => Enterochelin [extra_organism] + H [cytosol] | several | - | - | -
FEENTERexs: enterobactin Fe III binding spontaneous | Enterochelin + Fe3 => Fe enterobactin | extra_organism | - | PP_s0001 | -
FEOXAMabcpp: ferroxamine transport via ABC system periplasm | ATP [cytosol] + ferroxamine [periplasm] + H2O [cytosol] => ADP [cytosol] + ferroxamine [cytosol] + H [cytosol] + Phosphate [cytosol] | several | - | (PP_2417 and PP_2416 and PP_2418) or ((PP_2593 or PP_2594) and PP_2592 and PP_2591) | -
FEOXAMR1: ferroxamine reductase | FADH2 + 2 ferroxamine => FAD + 2 Fe2 + 2 ferroxamine minus Fe 3 + 2 H | cytosol | - | - | -
FEOXAMUtpp: ferroxamine minus Fe3 secretion to periplasm | ferroxamine minus Fe 3 [cytosol] + H [periplasm] => ferroxamine minus Fe 3 [periplasm] + H [cytosol] | several | - | - | -
FEOXAMUtex: ferroxamine minus Fe3 secretion to extracellular | ferroxamine minus Fe 3 [periplasm] + H [periplasm] => ferroxamine minus Fe 3 [extra_organism] + H [cytosol] | several | - | - | -
FEOXAMexs: ferroxamine Fe3 loading reaction spontaneous | Fe3 + ferroxamine minus Fe 3 => ferroxamine | extra_organism | - | PP_s0001 | -
FEOXAMR2: ferroxamine reductase | 2 ferroxamine + Reduced FMN => 2 Fe2 + 2 ferroxamine minus Fe 3 + FMN + 2 H | cytosol | - | - | -
H2SO: Hydrogen sulfide oxidation | Hydrogen sulfide + 2 O2 => 2 H + Sulfate | cytosol | - | PP_s0001 | -
HG2t3pp: mercury Hg2 transport out via proton antiport periplasm | H [periplasm] + Hg2 [cytosol] => H [cytosol] + Hg2 [periplasm] | several | - | PP_4774 | -
MG2tpp: magnesium 2 transport in via diffusion | magnesium [periplasm] => magnesium [cytosol] | several | - | PP_4471 or PP_1843 | -
MG2uabcpp: Magnesium Mg2 ABC transporter ubtake periplasm | ATP [cytosol] + H2O [cytosol] + magnesium [periplasm] => ADP [cytosol] + H [cytosol] + magnesium [cytosol] + Phosphate [cytosol] | several | 3.6.3.2 | PP_2645 | -
MN2t3pp: manganese Mn2 transport out via proton antiport periplasm | H [periplasm] + Mn2 [cytosol] => H [cytosol] + Mn2 [periplasm] | several | - | PP_4774 | -
MOBDabcpp: molybdate transport via ABC system periplasm | ATP [cytosol] + H2O [cytosol] + Molybdate [periplasm] => ADP [cytosol] + H [cytosol] + Molybdate [cytosol] + Phosphate [cytosol] | several | 3.6.3.29 | PP_3828 and PP_3829 and PP_3830 | -
NAt3_1p5pp: sodium proton antiporter HNA is 15 periplasm | 3 H [periplasm] + 2 Sodium [cytosol] => 3 H [cytosol] + 2 Sodium [periplasm] | several | - | PP_4031 | -
NAt3_2pp: sodium proton antiporter HNA is 2 periplasm | 2 H [periplasm] + Sodium [cytosol] => 2 H [cytosol] + Sodium [periplasm] | several | - | PP_1132 or PP_3958 | -
NAt3pp: sodium transport out via proton antiport cytoplasm to periplasm | H [periplasm] + Sodium [cytosol] => H [cytosol] + Sodium [periplasm] | several | - | PP_2230 and PP_2229 and PP_2228 and PP_2227 and PP_2226 and PP_2225 | -
NH4tpp: ammonia reversible transport periplasm | Ammonium [periplasm] <=> Ammonium [cytosol] | several | - | PP_5233 or PP_2106 | -
NO2t2rpp: nitrite transport in via proton symport reversible periplasm | H [periplasm] + Nitrite [periplasm] <=> H [cytosol] + Nitrite [cytosol] | several | - | PP_1156 or PP_2092 | -
NOtpp: NO transport diffusion | Nitric oxide NO [periplasm] <=> Nitric oxide NO [cytosol] | several | - | - | -
O2tpp: o2 transport via diffusion periplasm | O2 [periplasm] <=> O2 [cytosol] | several | - | PP_s0001 | -
PIt2rpp: phosphate reversible transport via symport periplasm | H [periplasm] + Phosphate [periplasm] <=> H [cytosol] + Phosphate [cytosol] | several | - | PP_1373 or PP_4103 | -
PIuabcpp: phosphate transport via ABC system uptake periplasm | ATP [cytosol] + H2O [cytosol] + Phosphate [periplasm] => ADP [cytosol] + H [cytosol] + 2 Phosphate [cytosol] | several | 3.6.3.27 | (PP_2658 and PP_2659 and PP_2657 and PP_2656) or (PP_5327 and PP_5326 and PP_5328 and PP_5329) | -
SELabcpp: selenatenate transport via ABC system periplasm | ATP [cytosol] + H2O [cytosol] + Selenate [periplasm] => ADP [cytosol] + H [cytosol] + Phosphate [cytosol] + Selenate [cytosol] | several | - | (PP_0233 and PP_0232 and PP_0231) or (PP_0237 and PP_0240 and PP_0239) or (PP_5168 and PP_5171 and PP_5170 and PP_4305) or (PP_5168 and PP_5171 and PP_5170 and PP_5169) | -
SO2tpp: SO2 transport via diffusion periplasm | sulfur dioxide [periplasm] <=> sulfur dioxide [cytosol] | several | - | PP_s0001 | -
SO4t2pp: sulfate transport in via proton symport periplasm to cytoplasm | H [periplasm] + Sulfate [periplasm] => H [cytosol] + Sulfate [cytosol] | several | - | PP_0718 or PP_1407 | -
SULabcpp: sulfate transport via ABC system periplasm | ATP [cytosol] + H2O [cytosol] + Sulfate [periplasm] => ADP [cytosol] + H [cytosol] + Phosphate [cytosol] + Sulfate [cytosol] | several | 3.6.3.25 | (PP_5168 and PP_5171 and PP_5170 and PP_5169) or (PP_5168 and PP_5170 and PP_5169 and PP_4305) | -
TSULabcpp: thiosulfate transport via ABC system periplasm | ATP [cytosol] + H2O [cytosol] + Thiosulfate [periplasm] => ADP [cytosol] + H [cytosol] + Phosphate [cytosol] + Thiosulfate [cytosol] | several | 3.6.3.25 | (PP_5168 and PP_5171 and PP_5170 and PP_5169) or (PP_5168 and PP_5170 and PP_5169 and PP_4305) | -
TUNGSabcpp: tungstate transport via ABC system periplasm | ATP [cytosol] + H2O [cytosol] + tungstate [periplasm] => ADP [cytosol] + H [cytosol] + Phosphate [cytosol] + tungstate [cytosol] | several | 3.6.3.55 | PP_3828 and PP_3829 and PP_3830 | -
ASR: arsenate reductase | arsenate + 2 Reduced glutathione => arsenite + Oxidized glutathione + H2O | cytosol | 1.20.4.1 | PP_1645 or PP_1928 or PP_2716 | -
CD2abcpp: Cadmium Cd2 ABC transporter periplasm | ATP [cytosol] + Cadmium [cytosol] + H2O [cytosol] => ADP [cytosol] + Cadmium [periplasm] + H [cytosol] + Phosphate [cytosol] | several | 3.6.3.3, 3.6.3.46 | PP_5139 | -
CD2tpp: cadmium 2 transport in via permease no H | Cadmium [periplasm] => Cadmium [cytosol] | several | - | - | -
CD2t3pp: cadmium Cd2 transport out via proton antiport periplasm | Cadmium [cytosol] + H [periplasm] => Cadmium [periplasm] + H [cytosol] | several | - | PP_4774 | -
CU2abcpp: Copper Cu2 ABC transporter periplasm | ATP [cytosol] + Cu2 [cytosol] + H2O [cytosol] => ADP [cytosol] + Cu2 [periplasm] + H [cytosol] + Phosphate [cytosol] | several | 3.6.3, 3.6.3.4 | PP_0586 | -
CU2tpp: copper transport in via permease no H | Cu2 [periplasm] => Cu2 [cytosol] | several | - | - | -
Kabcpp: Potassium ABC transporter periplasm | ATP [cytosol] + H2O [cytosol] + potassium [periplasm] => ADP [cytosol] + H [cytosol] + potassium [cytosol] + Phosphate [cytosol] | several | 3.6.3.10, 3.6.3.12 | PP_4161 and PP_4160 and PP_4159 | -
Kt3pp: potassium transport out via proton antiport periplasm | H [periplasm] + potassium [cytosol] => H [cytosol] + potassium [periplasm] | several | - | PP_5246 or PP_5066 or (PP_2230 and PP_2229 and PP_2228 and PP_2227 and PP_2226 and PP_2225) or PP_0713 or PP_3311 | -
Kt2pp: potassium transport in via proton symport periplasm | H [periplasm] + potassium [periplasm] => H [cytosol] + potassium [cytosol] | several | - | PP_1200 or (PP_0065 and PP_3953) or (PP_0065 and PP_4507) | -
NI2t3pp: nickle Ni2 transport out via proton antiport periplasm | H [periplasm] + nickel [cytosol] => H [cytosol] + nickel [periplasm] | several | - | PP_4774 | -
NI2tpp: nickel 2 transport in via permease no H | nickel [periplasm] => nickel [cytosol] | several | - | PP_1843 | -
NI2uabcpp: nickel transport via ABC system uptake periplasm | ATP [cytosol] + H2O [cytosol] + nickel [periplasm] => ADP [cytosol] + H [cytosol] + nickel [cytosol] + Phosphate [cytosol] | several | 3.6.3.24 | (PP_3342 and PP_3343 and PP_3344 and PP_3345 and PP_3346) or PP_2645 | -
SELGTHR: selenate glutathione reductase | 4 Reduced glutathione + 2 H + selenite => Selenodiglutathione + Oxidized glutathione + 3 H2O | cytosol | - | - | -
SELGTHR2: selenate glutathione reductase II | Selenodiglutathione + H + Nicotinamide adenine dinucleotide phosphate reduced => Glutathiolselenolate + Reduced glutathione + NADP+ | cytosol | - | - | -
SELGTHR3: selenate glutathione reductase III | Glutathiolselenolate + Nicotinamide adenine dinucleotide phosphate reduced => Reduced glutathione + NADP+ + Selenide HSe | cytosol | - | - | -
ZN2abcpp: Zinc Zn2 ABC transporter efflux periplasm | ATP [cytosol] + H2O [cytosol] + Zinc [cytosol] => ADP [cytosol] + H [cytosol] + Phosphate [cytosol] + Zinc [periplasm] | several | 3.6.3.5 | PP_0041 or PP_5139 | -
ZNabcpp: zinc Zn2 transport via ABC system periplasm | ATP [cytosol] + H2O [cytosol] + Zinc [periplasm] => ADP [cytosol] + H [cytosol] + Phosphate [cytosol] + Zinc [cytosol] | several | 3.6.3.5 | (PP_0120 and PP_0117 and PP_0118) or (PP_3801 and PP_3802 and PP_3803) | -
ZN2t3pp: zinc Zn2 transport out via proton antiport periplasm | H [periplasm] + Zinc [cytosol] => H [cytosol] + Zinc [periplasm] | several | - | PP_4774 | -